ViNE_precursor (diCenzo-GC/ViNE_Reconstruction): superpathway of geranylgeranyldiphosphate biosynthesis I (via mevalonate)
Organism: an organism or community that the file does not name
31 reactions and 26 genes.

- Leave_DELTA3-ISOPENTENYL-PP + Leave_CPD-4211 → Leave_PPI + Leave_GERANYL-PP in the H. dimethylallyltranstransferase, no gene assigned.
- Leave_DELTA3-ISOPENTENYL-PP + Leave_GERANYL-PP ⇌ Leave_PPI + Leave_FARNESYL-PP in the H. (2E,6E)-farnesyl diphosphate synthase, no gene assigned.
- Leave_DELTA3-ISOPENTENYL-PP + Leave_FARNESYL-PP → Leave_GERANYLGERANYL-PP + Leave_PPI in the H. geranylgeranyl diphosphate synthase, encoded by Leave_MtrunA17Chr8g0373601 or Leave_MtrunA17Chr6g0450801 or Leave_MtrunA17Chr5g0444251.
- Root_DELTA3-ISOPENTENYL-PP + Root_CPD-4211 → Root_PPI + Root_GERANYL-PP in the H. dimethylallyltranstransferase, no gene assigned.
- Root_DELTA3-ISOPENTENYL-PP + Root_GERANYL-PP ⇌ Root_PPI + Root_FARNESYL-PP in the H. (2E,6E)-farnesyl diphosphate synthase, no gene assigned.
- Root_DELTA3-ISOPENTENYL-PP + Root_FARNESYL-PP → Root_GERANYLGERANYL-PP + Root_PPI in the H. geranylgeranyl diphosphate synthase, encoded by Root_MtrunA17Chr8g0373601 or Root_MtrunA17Chr6g0450801 or Root_MtrunA17Chr5g0444251.
- NoduleI_CPD-4211 + NoduleI_DELTA3-ISOPENTENYL-PP → NoduleI_PPI + NoduleI_GERANYL-PP in the C. dimethylallyltranstransferase, encoded by NoduleI_MtrunA17Chr2g0290711.
- NoduleI_DELTA3-ISOPENTENYL-PP + NoduleI_GERANYL-PP ⇌ NoduleI_FARNESYL-PP + NoduleI_PPI in the C. (2E,6E)-farnesyl diphosphate synthase, encoded by NoduleI_MtrunA17Chr2g0290711.
- NoduleI_DELTA3-ISOPENTENYL-PP + NoduleI_CPD-4211 → NoduleI_PPI + NoduleI_GERANYL-PP in the H. dimethylallyltranstransferase, no gene assigned.
- NoduleI_GERANYL-PP + NoduleI_DELTA3-ISOPENTENYL-PP ⇌ NoduleI_PPI + NoduleI_FARNESYL-PP in the H. (2E,6E)-farnesyl diphosphate synthase, no gene assigned.
- NoduleI_DELTA3-ISOPENTENYL-PP + NoduleI_FARNESYL-PP → NoduleI_GERANYLGERANYL-PP + NoduleI_PPI in the H. geranylgeranyl diphosphate synthase, encoded by NoduleI_MtrunA17Chr8g0373601 or NoduleI_MtrunA17Chr6g0450801 or NoduleI_MtrunA17Chr5g0444251.
- NoduleIId_CPD-4211 + NoduleIId_DELTA3-ISOPENTENYL-PP → NoduleIId_PPI + NoduleIId_GERANYL-PP in the C. dimethylallyltranstransferase, encoded by NoduleIId_MtrunA17Chr2g0290711.
- NoduleIId_DELTA3-ISOPENTENYL-PP + NoduleIId_GERANYL-PP ⇌ NoduleIId_FARNESYL-PP + NoduleIId_PPI in the C. (2E,6E)-farnesyl diphosphate synthase, encoded by NoduleIId_MtrunA17Chr2g0290711.
- NoduleIId_DELTA3-ISOPENTENYL-PP + NoduleIId_CPD-4211 → NoduleIId_PPI + NoduleIId_GERANYL-PP in the H. dimethylallyltranstransferase, no gene assigned.
- NoduleIId_GERANYL-PP + NoduleIId_DELTA3-ISOPENTENYL-PP ⇌ NoduleIId_PPI + NoduleIId_FARNESYL-PP in the H. (2E,6E)-farnesyl diphosphate synthase, no gene assigned.
- NoduleIId_DELTA3-ISOPENTENYL-PP + NoduleIId_FARNESYL-PP → NoduleIId_GERANYLGERANYL-PP + NoduleIId_PPI in the H. geranylgeranyl diphosphate synthase, encoded by NoduleIId_MtrunA17Chr8g0373601 or NoduleIId_MtrunA17Chr6g0450801 or NoduleIId_MtrunA17Chr5g0444251.
- NoduleIIp_CPD-4211 + NoduleIIp_DELTA3-ISOPENTENYL-PP → NoduleIIp_PPI + NoduleIIp_GERANYL-PP in the C. dimethylallyltranstransferase, encoded by NoduleIIp_MtrunA17Chr2g0290711.
- NoduleIIp_DELTA3-ISOPENTENYL-PP + NoduleIIp_GERANYL-PP ⇌ NoduleIIp_FARNESYL-PP + NoduleIIp_PPI in the C. (2E,6E)-farnesyl diphosphate synthase, encoded by NoduleIIp_MtrunA17Chr2g0290711.
- NoduleIIp_DELTA3-ISOPENTENYL-PP + NoduleIIp_CPD-4211 → NoduleIIp_PPI + NoduleIIp_GERANYL-PP in the H. dimethylallyltranstransferase, no gene assigned.
- NoduleIIp_GERANYL-PP + NoduleIIp_DELTA3-ISOPENTENYL-PP ⇌ NoduleIIp_PPI + NoduleIIp_FARNESYL-PP in the H. (2E,6E)-farnesyl diphosphate synthase, no gene assigned.
- NoduleIIp_DELTA3-ISOPENTENYL-PP + NoduleIIp_FARNESYL-PP → NoduleIIp_GERANYLGERANYL-PP + NoduleIIp_PPI in the H. geranylgeranyl diphosphate synthase, encoded by NoduleIIp_MtrunA17Chr8g0373601 or NoduleIIp_MtrunA17Chr6g0450801 or NoduleIIp_MtrunA17Chr5g0444251.
- NoduleIZ_CPD-4211 + NoduleIZ_DELTA3-ISOPENTENYL-PP → NoduleIZ_PPI + NoduleIZ_GERANYL-PP in the C. dimethylallyltranstransferase, encoded by NoduleIZ_MtrunA17Chr2g0290711.
- NoduleIZ_DELTA3-ISOPENTENYL-PP + NoduleIZ_GERANYL-PP ⇌ NoduleIZ_FARNESYL-PP + NoduleIZ_PPI in the C. (2E,6E)-farnesyl diphosphate synthase, encoded by NoduleIZ_MtrunA17Chr2g0290711.
- NoduleIZ_DELTA3-ISOPENTENYL-PP + NoduleIZ_CPD-4211 → NoduleIZ_PPI + NoduleIZ_GERANYL-PP in the H. dimethylallyltranstransferase, no gene assigned.
- NoduleIZ_GERANYL-PP + NoduleIZ_DELTA3-ISOPENTENYL-PP ⇌ NoduleIZ_PPI + NoduleIZ_FARNESYL-PP in the H. (2E,6E)-farnesyl diphosphate synthase, no gene assigned.
- NoduleIZ_DELTA3-ISOPENTENYL-PP + NoduleIZ_FARNESYL-PP → NoduleIZ_GERANYLGERANYL-PP + NoduleIZ_PPI in the H. geranylgeranyl diphosphate synthase, encoded by NoduleIZ_MtrunA17Chr8g0373601 or NoduleIZ_MtrunA17Chr6g0450801 or NoduleIZ_MtrunA17Chr5g0444251.
- NoduleIII_CPD-4211 + NoduleIII_DELTA3-ISOPENTENYL-PP → NoduleIII_PPI + NoduleIII_GERANYL-PP in the C. dimethylallyltranstransferase, encoded by NoduleIII_MtrunA17Chr2g0290711.
- NoduleIII_DELTA3-ISOPENTENYL-PP + NoduleIII_GERANYL-PP ⇌ NoduleIII_FARNESYL-PP + NoduleIII_PPI in the C. (2E,6E)-farnesyl diphosphate synthase, encoded by NoduleIII_MtrunA17Chr2g0290711.
- NoduleIII_DELTA3-ISOPENTENYL-PP + NoduleIII_CPD-4211 → NoduleIII_PPI + NoduleIII_GERANYL-PP in the H. dimethylallyltranstransferase, no gene assigned.
- NoduleIII_GERANYL-PP + NoduleIII_DELTA3-ISOPENTENYL-PP ⇌ NoduleIII_PPI + NoduleIII_FARNESYL-PP in the H. (2E,6E)-farnesyl diphosphate synthase, no gene assigned.
- NoduleIII_DELTA3-ISOPENTENYL-PP + NoduleIII_FARNESYL-PP → NoduleIII_GERANYLGERANYL-PP + NoduleIII_PPI in the H. geranylgeranyl diphosphate synthase, encoded by NoduleIII_MtrunA17Chr8g0373601 or NoduleIII_MtrunA17Chr6g0450801 or NoduleIII_MtrunA17Chr5g0444251.